Galactose metabolism in Prochlorococcus marinus (strain MIT 9301)
Subsystem of Path2Models BMID000000141747, a genome-scale metabolic model of Prochlorococcus marinus (strain MIT 9301). It holds 4 reactions and 4 genes.
The model assigns no subsystems; reactions are grouped by the KEGG pathway of their KEGG reaction, so a group may be only a fragment of its pathway. Arrows are two-way because the pipeline did not curate directions.

- alpha-D-glucose 6-phosphate(2-) ⇌ alpha-D-glucose 1-phosphate(2-) in the intracellular. alpha-D-Glucose 1-phosphate 1,6-phosphomutase (EC 5.4.2.10, 5.4.2.2, 5.4.2.5, 5.4.2.6, 5.4.2.8), encoded by P9301_00881.
- H(+) + alpha-D-glucose 6-phosphate(2-) + ADP ⇌ ATP + alpha-D-glucose in the intracellular. ATP:alpha-D-glucose 6-phosphotransferase (EC 2.7.1.1, 2.7.1.2), encoded by P9301_06221.
- H2O + alpha-D-glucose 6-phosphate(2-) ⇌ phosphate + alpha-D-glucose in the intracellular. alpha-D-Glucose 6-phosphate phosphohydrolase (EC 3.1.3.9), encoded by P9301_06221.
- UDP-D-glucose(2-) ⇌ UDP-alpha-D-galactose in the intracellular. UDP-glucose 4-epimerase (EC 5.1.3.2), encoded by P9301_14151 or P9301_14241.